Exchange and demand reactions in Levilactobacillus koreensis
Subsystem of Lactobacillus koreensis strain 26-25 (Tjmoutinho/Lactobacillus), a genome-scale metabolic model of Levilactobacillus koreensis. It holds 99 reactions.

Boundary reactions, extracellular, both ways: H+; L-methionine R-oxide; Pb; Glycine; L-alanylglycine; ala-L-Thr-L; ala-L-glu-L; Salicin; Cd2+; GLUM; D-Fructose; Glycerol-3-phosphate; H2O; Cu2+; L-Arabinose; D-Mannitol; Cys-Gly; GLCN; NH3; L-Arginine; Ornithine; Maltose; Nicotinamide ribonucleotide; Glycerol; Gly-Met; Phosphate; L-Methionine; Choline sulfate; Zn2+; Choline; ala-L-asp-L; Sucrose; Dulcose; 2-keto-3-deoxygluconate; Gly-Phe; D-Serine; L-Serine; Xylose; D-Methionine; L-Aspartate; N-Acetyl-D-glucosamine; Butyro-betaine; Gly-Cys; Ursin; XAN; Gly-Gln; Allantoin; Riboflavin; Sorbitol; D-Alanine; Galactose; L-Malate; 2-Oxoglutarate; Cytosine; Mg; D-Mannose; Thiamin; L-Lysine; BET; Gly-Tyr; fe3; Na+; Mn2+; Co2+; ARSENOBETAINE; L-Methionine S-oxide; Hg2+; Ala-Leu; gly-asp-L; D-Glucose; TRHL; L-Glutamate; HYXN; crotonobetaine; gly-pro-L; Gly-Leu; O2; gly-glu-L; Ala-Gln; Uracil; L-Glutamine; met-L-ala-L; gly-asn-L; K+; Ala-His; CO2; Folate; Putrescine; Spermidine; Menaquinone 7; Heme; Ca2+; PAN; Cl-; L-Isoleucine; ocdca; L-Valine; L-Tryptophan.

Boundary reactions, cytosol, both ways: Biomass.